Pathway: Peptidoglycan biosynthesis - Sphingobium sp. SYK-6
KEGG pathway ssy00550
Organism: Sphingobium sp. SYK-6 (Prokaryotes > Bacteria > Alphaproteobacteria > Sphingobium)
Projected from a reference pathway through KEGG orthologs, so not all of it need apply to this organism.
Class: Metabolism > Glycan biosynthesis and metabolism

Peptidoglycan is a macromolecule made of long aminosugar strands cross-linked by short peptides. It forms the cell wall in bacteria surrounding the cytoplasmic membrane. The glycan strands are typically comprised of repeating N-acetylglucosamine (GlcNAc) and N-acetylmuramic acid (MurNAc) disaccharides. Each MurNAc is linked to a peptide of three to five amino acid residues. Disaccharide subunits are first assembled on the cytoplasmic side of the bacterial membrane on a polyisoprenoid anchor (lipid I and II). Polymerization of disaccharide subunits by transglycosylases and cross-linking of glycan strands by transpeptidases occur on the other side of the membrane. Bacterial cell wall biosynthesis inhibitors form a major class of antibiotics.

Reactions
- UDP-N-acetyl-alpha-D-glucosamine => UDP-N-acetyl-3-(1-carboxyvinyl)-D-glucosamine. Phosphoenolpyruvate + UDP-N-acetyl-alpha-D-glucosamine <=> UDP-N-acetyl-3-(1-carboxyvinyl)-D-glucosamine + Orthophosphate (R00660, EC 2.5.1.7). Catalysed by UDP-N-acetylglucosamine 1-carboxyvinyltransferase: murA (SLG_06090).
- UDP-N-acetyl-3-(1-carboxyvinyl)-D-glucosamine => UDP-N-acetylmuramate. UDP-N-acetylmuramate + NAD+ <=> UDP-N-acetyl-3-(1-carboxyvinyl)-D-glucosamine + NADH + H+ (R03191, EC 1.3.1.98). Catalysed by UDP-N-acetylmuramate dehydrogenase: murB (SLG_05960).
- UDP-N-acetylmuramate => UDP-N-acetylmuramoyl-L-alanine. ATP + UDP-N-acetylmuramate + L-Alanine <=> ADP + Orthophosphate + UDP-N-acetylmuramoyl-L-alanine (R03193, EC 6.3.2.8). Catalysed by UDP-N-acetylmuramate--alanine ligase: murC (SLG_05940).
- UDP-N-acetylmuramoyl-L-alanine => UDP-N-acetylmuramoyl-L-alanyl-D-glutamate. ATP + UDP-N-acetylmuramoyl-L-alanine + D-Glutamate <=> ADP + Orthophosphate + UDP-N-acetylmuramoyl-L-alanyl-D-glutamate (R02783, EC 6.3.2.9). Catalysed by UDP-N-acetylmuramoylalanine--D-glutamate ligase: murD (SLG_05910).
- UDP-N-acetylmuramoyl-L-alanyl-gamma-D-glutamyl-L-lysine + D-Alanyl-D-alanine => UDPMurNAc(oyl-L-Ala-D-gamma-Glu-L-Lys-D-Ala-D-Ala). ATP + UDP-N-acetylmuramoyl-L-alanyl-gamma-D-glutamyl-L-lysine + D-Alanyl-D-alanine <=> ADP + Orthophosphate + UDPMurNAc(oyl-L-Ala-D-gamma-Glu-L-Lys-D-Ala-D-Ala) (R04573, EC 6.3.2.10). Catalysed by UDP-N-acetylmuramoyl-tripeptide--D-alanyl-D-alanine ligase: murF (SLG_05890).
- UDPMurNAc(oyl-L-Ala-D-gamma-Glu-L-Lys-D-Ala-D-Ala) + di-trans,poly-cis-Undecaprenyl phosphate => MurAc(oyl-L-Ala-D-gamma-Glu-L-Lys-D-Ala-D-Ala)-diphospho-undecaprenol. UDPMurNAc(oyl-L-Ala-D-gamma-Glu-L-Lys-D-Ala-D-Ala) + di-trans,poly-cis-Undecaprenyl phosphate <=> UMP + MurAc(oyl-L-Ala-D-gamma-Glu-L-Lys-D-Ala-D-Ala)-diphospho-undecaprenol (R05629, EC 2.7.8.13). Catalysed by phospho-N-acetylmuramoyl-pentapeptide-transferase: mraY (SLG_05900).
- MurAc(oyl-L-Ala-D-gamma-Glu-L-Lys-D-Ala-D-Ala)-diphospho-undecaprenol => Undecaprenyl-diphospho-N-acetylmuramoyl-(N-acetylglucosamine)-L-alanyl-gamma-D-glutamyl-L-lysyl-D-alanyl-D-alanine. MurAc(oyl-L-Ala-D-gamma-Glu-L-Lys-D-Ala-D-Ala)-diphospho-undecaprenol + UDP-N-acetyl-alpha-D-glucosamine <=> Undecaprenyl-diphospho-N-acetylmuramoyl-(N-acetylglucosamine)-L-alanyl-gamma-D-glutamyl-L-lysyl-D-alanyl-D-alanine + UDP (R05662, EC 2.4.1.227). Catalysed by UDP-N-acetylglucosamine--N-acetylmuramyl-(pentapeptide) pyrophosphoryl-undecaprenol N-acetylglucosamine transferase: murG (SLG_05930).
- UDP-N-acetylmuramoyl-L-alanyl-D-glutamate => UDP-N-acetylmuramoyl-L-alanyl-gamma-D-glutamyl-meso-2,6-diaminopimelate. ATP + UDP-N-acetylmuramoyl-L-alanyl-D-glutamate + meso-2,6-Diaminoheptanedioate <=> ADP + Orthophosphate + UDP-N-acetylmuramoyl-L-alanyl-gamma-D-glutamyl-meso-2,6-diaminopimelate (R02788, EC 6.3.2.13). Catalysed by UDP-N-acetylmuramoyl-L-alanyl-D-glutamate--2,6-diaminopimelate ligase: murE (SLG_05880).
- UDP-N-acetylmuramoyl-L-alanyl-gamma-D-glutamyl-meso-2,6-diaminopimelate + D-Alanyl-D-alanine => UDP-N-acetylmuramoyl-L-alanyl-D-glutamyl-6-carboxy-L-lysyl-D-alanyl-D-alanine. ATP + UDP-N-acetylmuramoyl-L-alanyl-gamma-D-glutamyl-meso-2,6-diaminopimelate + D-Alanyl-D-alanine <=> ADP + Orthophosphate + UDP-N-acetylmuramoyl-L-alanyl-D-glutamyl-6-carboxy-L-lysyl-D-alanyl-D-alanine (R04617, EC 6.3.2.10). Catalysed by UDP-N-acetylmuramoyl-tripeptide--D-alanyl-D-alanine ligase: murF.
- UDP-N-acetylmuramoyl-L-alanyl-D-glutamyl-6-carboxy-L-lysyl-D-alanyl-D-alanine + di-trans,poly-cis-Undecaprenyl phosphate => Undecaprenyl-diphospho-N-acetylmuramoyl-L-alanyl-D-glutamyl-meso-2,6-diaminopimeloyl-D-alanyl-D-alanine. UDP-N-acetylmuramoyl-L-alanyl-D-glutamyl-6-carboxy-L-lysyl-D-alanyl-D-alanine + di-trans,poly-cis-Undecaprenyl phosphate <=> UMP + Undecaprenyl-diphospho-N-acetylmuramoyl-L-alanyl-D-glutamyl-meso-2,6-diaminopimeloyl-D-alanyl-D-alanine (R05630, EC 2.7.8.13). Catalysed by phospho-N-acetylmuramoyl-pentapeptide-transferase: mraY.
- Undecaprenyl-diphospho-N-acetylmuramoyl-L-alanyl-D-glutamyl-meso-2,6-diaminopimeloyl-D-alanyl-D-alanine => Undecaprenyl-diphospho-N-acetylmuramoyl-(N-acetylglucosamine)-L-alanyl-D-glutamyl-meso-2,6-diaminopimeloyl-D-alanyl-D-alanine. Undecaprenyl-diphospho-N-acetylmuramoyl-L-alanyl-D-glutamyl-meso-2,6-diaminopimeloyl-D-alanyl-D-alanine + UDP-N-acetyl-alpha-D-glucosamine <=> Undecaprenyl-diphospho-N-acetylmuramoyl-(N-acetylglucosamine)-L-alanyl-D-glutamyl-meso-2,6-diaminopimeloyl-D-alanyl-D-alanine + UDP (R05032, EC 2.4.1.227). Catalysed by UDP-N-acetylglucosamine--N-acetylmuramyl-(pentapeptide) pyrophosphoryl-undecaprenol N-acetylglucosamine transferase: murG.
- UDP-N-acetyl-3-(1-carboxyvinyl)-D-glucosamine => UDP-N-acetylmuramate. UDP-N-acetylmuramate + NADP+ <=> UDP-N-acetyl-3-(1-carboxyvinyl)-D-glucosamine + NADPH + H+ (R03192, EC 1.3.1.98). Catalysed by UDP-N-acetylmuramate dehydrogenase: murB.
- D-Alanine <=> D-Alanyl-D-alanine. ATP + 2 D-Alanine <=> ADP + Orthophosphate + D-Alanyl-D-alanine (R01150, EC 6.3.2.4). Catalysed by D-alanine-D-alanine ligase: ddlA (SLG_05970).
- trans,trans-Farnesyl diphosphate => di-trans,poly-cis-Undecaprenyl diphosphate. trans,trans-Farnesyl diphosphate + 8 Isopentenyl diphosphate <=> di-trans,poly-cis-Undecaprenyl diphosphate + 8 Diphosphate (R06447, EC 2.5.1.31). Catalysed by undecaprenyl diphosphate synthase: uppS (SLG_15470).
- di-trans,poly-cis-Undecaprenyl diphosphate => di-trans,poly-cis-Undecaprenyl phosphate. di-trans,poly-cis-Undecaprenyl diphosphate + H2O <=> di-trans,poly-cis-Undecaprenyl phosphate + Orthophosphate (R05627, EC 3.6.1.27). Catalysed by undecaprenyl-diphosphatase: bacA (SLG_29270).

Other genes on the map
- SLG_05870: cell division protein FtsI [K03587; EC 3.4.16.4]
- ftsW (SLG_05920): cell division protein FtsW [K03588; EC 2.4.99.28]
- mtgA (SLG_36290): monofunctional biosynthetic peptidoglycan transglycosylase [K03814; EC 2.4.99.28]
- SLG_36380: penicillin binding protein 1A [K05366; EC 2.4.99.28, 3.4.16.4]
- SLG_37600: penicillin-binding protein [K05366; EC 2.4.99.28, 3.4.16.4]
- SLG_17120: penicillin binding protein 2 [K05515; EC 3.4.16.4]
- mrdB (SLG_17110): rod shape-determining protein RodA [K05837; EC 2.4.99.28]
- dac (SLG_20250): D-alanyl-D-alanine carboxypeptidase [K07258; EC 3.4.16.4]
